beta-Alanine metabolism - Micrococcus sp. HOU01
KEGG pathway micu00410
Organism: Micrococcus sp. HOU01 (Prokaryotes > Bacteria > Actinomycetota > Micrococcus)
Derived from the reference map by orthology, which does not show that the pathway is active here.
Only part of this genome's gene assignments is listed here.
Class: Metabolism > Metabolism of other amino acids

Reactions:
Propenoyl-CoA <=> 3-Hydroxypropionyl-CoA. 3-Hydroxypropionyl-CoA <=> Propenoyl-CoA + H2O (R03045, EC 4.2.1.17). Catalysed by enoyl-CoA hydratase: SOY78_11245.
beta-Alanine <=> 3-Oxopropanoate. beta-Alanine + 2-Oxoglutarate <=> 3-Oxopropanoate + L-Glutamate (R00908, EC 2.6.1.19). Catalysed by 4-aminobutyrate aminotransferase / (S)-3-amino-2-methylpropionate transaminase / 5-aminovalerate transaminase: gabT (SOY78_07465).
beta-Alanine => Pantothenate. ATP + (R)-Pantoate + beta-Alanine <=> AMP + Diphosphate + Pantothenate (R02473, EC 6.3.2.1). Catalysed by pantoate--beta-alanine ligase: panC (SOY78_00480).
L-Aspartate => beta-Alanine. L-Aspartate <=> beta-Alanine + CO2 (R00489, EC 4.1.1.11). Catalysed by aspartate 1-decarboxylase: panD (SOY78_02435).
